Cardiolipin Biosynthesis CL(18:0/20:4(5Z,8Z,11Z,14Z)/22:6(4Z,7Z,10Z,13Z,16Z,19Z)/18:0) (SMP0093750, PW094771)

Organism: Rattus norvegicus
Category: Metabolic

Steps
1. NADH + Dihydroxyacetone phosphate + Hydrogen Ion => NAD + Glycerol 3-phosphate; catalysed by Glycerol-3-phosphate dehydrogenase [NAD(+)], cytoplasmic (Gpd1l)
2. Stearoyl-CoA + Glycerol 3-phosphate => Coenzyme A + LPA(18:0/0:0); catalysed by Glycerol-3-phosphate acyltransferase 2, mitochondrial (Gpat2)
3. LPA(18:0/0:0) + Arachidonyl-CoA => Coenzyme A + PA(18:0/20:4(5Z,8Z,11Z,14Z)); catalysed by 1-acylglycerol-3-phosphate O-acyltransferase 1
4. Transport: PA(18:0/20:4(5Z,8Z,11Z,14Z)) [Mitochondrial Outer Membrane] => PA(18:0/20:4(5Z,8Z,11Z,14Z)) [Mitochondrial Inner Membrane]
5. Cytidine triphosphate + PA(18:0/20:4(5Z,8Z,11Z,14Z)) => CDP-DG(18:0/20:4(5Z,8Z,11Z,14Z)) + Pyrophosphate; catalysed by Phosphatidate cytidylyltransferase (Cds2); EC 2.7.7.41
6. CDP-DG(18:0/20:4(5Z,8Z,11Z,14Z)) + Glycerol 3-phosphate => PGP(18:0/20:4(5Z,8Z,11Z,14Z)) + Cytidine monophosphate; catalysed by CDP-diacylglycerol--glycerol-3-phosphate 3-phosphatidyltransferase (Pgs1); EC 2.7.8.5
7. PGP(18:0/20:4(5Z,8Z,11Z,14Z)) + Water => PG(18:0/20:4(5Z,8Z,11Z,14Z)) + Phosphate; catalysed by Phosphatidylglycerophosphatase and protein-tyrosine phosphatase 1 (Ptpmt1)
8. PG(18:0/20:4(5Z,8Z,11Z,14Z)) + CDP-DG(22:6(4Z,7Z,10Z,13Z,16Z,19Z)/18:0) => Cytidine monophosphate + CL(18:0/20:4(5Z,8Z,11Z,14Z)/22:6(4Z,7Z,10Z,13Z,16Z,19Z)/18:0); catalysed by Cardiolipin synthase (CMP-forming) (Crls1)

Linked pathways
Glycolysis via Dihydroxyacetone phosphate

Proteins
Phosphatidate cytidylyltransferase (Cds2, G3V8W2); Phosphatidylglycerophosphatase and protein-tyrosine phosphatase 1 (Ptpmt1, G3V7B6); CDP-diacylglycerol--glycerol-3-phosphate 3-phosphatidyltransferase (Pgs1, D4A5W8); Cardiolipin synthase (CMP-forming) (Crls1, Q5U2V5); Glycerol-3-phosphate dehydrogenase [NAD(+)] (Gpd1l, D3ZAP9); Glycerol-3-phosphate acyltransferase 2, mitochondrial (Gpat2, D3ZI76); 1-acylglycerol-3-phosphate O-acyltransferase 1

Metabolites
Arachidonyl-CoA; CDP-DG(18:0/20:4(5Z,8Z,11Z,14Z)); CDP-DG(22:6(4Z,7Z,10Z,13Z,16Z,19Z)/18:0); CL(18:0/20:4(5Z,8Z,11Z,14Z)/22:6(4Z,7Z,10Z,13Z,16Z,19Z)/18:0); Coenzyme A; Cytidine monophosphate; Cytidine triphosphate; Dihydroxyacetone phosphate; Glycerol 3-phosphate; Hydrogen Ion; LPA(18:0/0:0); NAD; NADH; PA(18:0/20:4(5Z,8Z,11Z,14Z)); PG(18:0/20:4(5Z,8Z,11Z,14Z)); PGP(18:0/20:4(5Z,8Z,11Z,14Z)); Phosphate; Pyrophosphate; Stearoyl-CoA; Water

Summary
Cardiolipin (CL) is an important component of the inner mitochondrial membrane where it constitutes about 20% of the total lipid composition. It is essential for the optimal function of numerous enzymes that are involved in mitochondrial energy metabolism (Wikipedia). Cardiolipin biosynthesis occurs mainly in the mitochondria, but there also exists an alternative synthesis route for CDP-diacylglycerol that takes place in the endoplasmic reticulum. This second route may supplement this pathway. All membrane-localized enzymes are coloured dark green in the image. First, dihydroxyacetone phosphate (or glycerone phosphate) from glycolysis is used by the cytosolic enzyme glycerol-3-phosphate dehydrogenase [NAD(+)] to synthesize sn-glycerol 3-phosphate. Second, the mitochondrial outer membrane enzyme glycerol-3-phosphate acyltransferase esterifies an acyl-group to the sn-1 position of sn-glycerol 3-phosphate to form 1-acyl-sn-glycerol 3-phosphate (lysophosphatidic acid or LPA). Third, the enzyme 1-acyl-sn-glycerol-3-phosphate acyltransferase converts LPA into phosphatidic acid (PA or 1,2-diacyl-sn-glycerol 3-phosphate) by esterifying an acyl-group to the sn-2 position of the glycerol backbone. PA is then transferred to the inner mitochondrial membrane to continue cardiolipin synthesis. Fourth, magnesium-dependent phosphatidate cytidylyltransferase catalyzes the conversion of PA into CDP-diacylglycerol. Fifth, CDP-diacylglycerol--glycerol-3-phosphate 3-phosphatidyltransferase synthesizes phosphatidylglycerophosphate (PGP). Sixth, phosphatidylglycerophosphatase and protein-tyrosine phosphatase dephosphorylates PGP to form phosphatidylglycerol (PG). Last, cardiolipin synthase catalyzes the synthesis of cardiolipin by transferring a phosphatidyl group from a second CDP-diacylglycerol to PG. It requires a divalent metal cation cofactor.